One subsystem of Path2Models BMID000000140675, a genome-scale metabolic model of Bacillus anthracis str. Ames: 31 reactions and 22 genes.
The model assigns no subsystems; reactions are grouped by the KEGG pathway of their KEGG reaction, so a group may be only a fragment of its pathway. Arrows are two-way because the pipeline did not curate directions.

- H2O + D-glyceraldehyde 3-phosphate + L-tryptophan zwitterion ⇌ L-serine + (1S,2R)-1-C-(indol-3-yl)glycerol 3-phosphate(2-) in the intracellular. L-serine hydro-lyase [adding 1-C-(indol-3-yl)glycerol 3-phosphate; L-tryptophan and glyceraldehyde-3-phosphate-forming] (EC 4.2.1.20), encoded by BA_1253 or BA_1254.
- indole + D-glyceraldehyde 3-phosphate ⇌ (1S,2R)-1-C-(indol-3-yl)glycerol 3-phosphate(2-) in the intracellular. (1S,2R)-1-C-(indol-3-yl)glycerol 3-phosphate D-glyceraldehyde-3-phosphate-lyase (EC 4.1.2.8, 4.2.1.20), encoded by BA_1254.
- H(+) + 1-(2-carboxylatophenylamino)-1-deoxy-D-ribulose 5-phosphate(3-) ⇌ CO(2) + H2O + (1S,2R)-1-C-(indol-3-yl)glycerol 3-phosphate(2-) in the intracellular. 1-(2-Carboxyphenylamino)-1-deoxy-D-ribulose-5-phosphate carboxy-lyase(cyclizing) (EC 4.1.1.48), encoded by BA_1251.
- H(+) + prephenate ⇌ CO(2) + H2O + keto-phenylpyruvate in the intracellular. prephenate hydro-lyase (decarboxylating; phenylpyruvate-forming) (EC 1.3.1.12, 4.2.1.51, 4.2.1.91), encoded by BA_4666.
- H(+) + L-arogenate(1-) ⇌ CO(2) + H2O + L-phenylalanine in the intracellular. L-arogenate hydro-lyase (decarboxylating; L-phenylalanine-forming) (EC 4.2.1.51, 4.2.1.91), encoded by BA_4666.
- prephenate + NAD(+) ⇌ NADH(2-) + CO(2) + 3-(4-hydroxyphenyl)pyruvate in the intracellular. Prephenate:NAD+ oxidoreductase(decarboxylating) (EC 1.3.1.12, 1.3.1.43, 1.3.1.52), encoded by BA_2954.
- 2-oxoglutarate + L-tyrosine zwitterion ⇌ 3-(4-hydroxyphenyl)pyruvate + L-glutamate in the intracellular. L-tyrosine:2-oxoglutarate aminotransferase (EC 2.6.1.1, 2.6.1.5, 2.6.1.57, 2.6.1.9), encoded by BA_1568 or BA_1539 or BA_2955.
- CO(2) + 3-(4-hydroxyphenyl)pyruvate + NADPH ⇌ NADP(+) + prephenate in the intracellular. Prephenate:NADP+ oxidoreductase(decarboxylating) (EC 1.3.1.13, 1.3.1.43), encoded by BA_2954.
- H(+) + NADPH + 3-Dehydroshikimate ⇌ NADP(+) + shikimate in the intracellular. Shikimate:NADP+ 3-oxidoreductase (EC 1.1.1.25, 1.1.1.282), encoded by BA_4561.
- H(+) + 3-phosphoshikimate + ADP ⇌ ATP + shikimate in the intracellular. ATP:shikimate 3-phosphotransferase (EC 2.7.1.71), encoded by BA_4457.
- 3-Dehydroshikimate + pyrroloquinoline quinol(3-) ⇌ pyrroloquinoline quinone + shikimate in the intracellular. Shikimate:pyrroloquinoline-quinone 3-oxidoreductase (EC 1.1.5.8, 1.1.99.25), encoded by BA_4561.
- H(+) + NADH(2-) + 3-Dehydroshikimate ⇌ shikimate + NAD(+) in the intracellular. shikimate:NAD+ 3-oxidoreductase (EC 1.1.1.-, 1.1.1.25, 1.1.1.282), encoded by BA_4561.
- H2O + NAD(+) + L-phenylalanine ⇌ H(+) + NADH(2-) + NH4(+) + keto-phenylpyruvate in the intracellular. L-phenylalanine:NAD+ oxidoreductase (deaminating) (EC 1.4.1.20, 1.4.1.9), encoded by BA_1539 or BA_1568 or BA_2955.
- H(+) + anthranilate + H2O + pyruvate ⇌ NH4(+) + chorismate(2-) in the intracellular. chorismate pyruvate-lyase (amino-accepting; anthranilate-forming) (EC 4.1.3.27), encoded by BA_1248 or BA_1249.
- chorismate(2-) + phosphate ⇌ 5-O-(1-carboxylatovinyl)-3-phosphonatoshikimate in the intracellular. 5-O-(1-Carboxyvinyl)-3-phosphoshikimate phosphate-lyase (chorismate-forming) (EC 4.2.3.5), encoded by BA_1537 or BA_2956.
- 3-phosphoshikimate + phosphoenolpyruvate ⇌ 5-O-(1-carboxylatovinyl)-3-phosphonatoshikimate + phosphate in the intracellular. Phosphoenolpyruvate:3-phosphoshikimate 5-O-(1-carboxyvinyl)-transferase (EC 2.5.1.19), encoded by BA_2953.
- H(+) + anthranilate + pyruvate + L-glutamate ⇌ chorismate(2-) + L-glutamine zwitterion in the intracellular. Chorismate pyruvate-lyase (amino-accepting) (EC 4.1.3.27), encoded by BA_1248 or BA_1249.
- chorismate(2-) ⇌ prephenate in the intracellular. Chorismate pyruvatemutase (EC 5.4.99.5), encoded by BA_2958.
- H2O + dioxygen + L-phenylalanine ⇌ NH4(+) + keto-phenylpyruvate + hydrogen peroxide in the intracellular. L-Phenylalanine:oxygen oxidoreductase (deaminating) (EC 1.4.3.2), encoded by BA_1539 or BA_1568 or BA_2955.
- H(+) + H2O + dioxygen + L-tyrosine zwitterion ⇌ H(+) + NH4(+) + 3-(4-hydroxyphenyl)pyruvate + hydrogen peroxide in the intracellular. L-Tyrosine:oxygen oxidoreductase (deaminating) (EC 1.4.3.2), encoded by BA_1539 or BA_1568 or BA_2955.
- pyruvate + L-tyrosine zwitterion ⇌ 3-(4-hydroxyphenyl)pyruvate + L-alanine zwitterion in the intracellular. L-tyrosine:pyruvate aminotransferase (EC 2.6.1.58), encoded by BA_1539 or BA_1568 or BA_2955.
- pyruvate + L-phenylalanine ⇌ keto-phenylpyruvate + L-alanine zwitterion in the intracellular. L-phenylalanine:pyruvate aminotransferase (EC 2.6.1.58), encoded by BA_1539 or BA_1568 or BA_2955.
- 2-oxoglutarate + L-phenylalanine ⇌ keto-phenylpyruvate + L-glutamate in the intracellular. L-Phenylalanine:2-oxoglutarate aminotransferase (EC 2.6.1.1, 2.6.1.24, 2.6.1.42, 2.6.1.5, 2.6.1.57, 2.6.1.58, 2.6.1.60, 2.6.1.7, 2.6.1.9), encoded by BA_1539 or BA_2955 or BA_1568.
- 5,6,7,8-tetrahydrobiopterin + dioxygen + L-phenylalanine ⇌ H2O + D-erythro-7,8-dihydrobiopterin + L-tyrosine zwitterion in the intracellular. L-Phenylalanine,tetrahydrobiopterin:oxygen oxidoreductase (4-hydroxylating) (EC 1.14.16.1), encoded by BA_4586.
- H2O + L-tryptophan zwitterion ⇌ indole + L-serine in the intracellular. L-serine hydro-lyase (adding indole; L-tryptophan-forming) (EC 4.2.1.122, 4.2.1.20), encoded by BA_1253 or BA_1254.
- H2O + D-erythrose 4-phosphate(2-) + phosphoenolpyruvate ⇌ 7-phospho-2-dehydro-3-deoxy-D-arabino-heptonate + phosphate in the intracellular. Phosphoenolpyruvate:D-erythrose-4-phosphate C-(1-carboxyvinyl)transferase (phosphate hydrolysing, 2-carboxy-2-oxoethyl-forming) (EC 2.5.1.54, 4.1.2.15), encoded by BA_2958.
- (-)-3-dehydroquinate + phosphate ⇌ 7-phospho-2-dehydro-3-deoxy-D-arabino-heptonate in the intracellular. 2-Dehydro-3-deoxy-D-arabino-heptonate 7-phosphate phosphate-lyase (cyclyzing) (EC 4.2.3.4, 4.6.1.3), encoded by BA_1538.
- anthranilate + 5-phosphoribosyl diphosphate ⇌ diphosphate(3-) + N-(5-phosphonato-beta-D-ribosyl)anthranilate in the intracellular. N-(5-Phospho-D-ribosyl)anthranilate:pyrophosphate phosphoribosyl-transferase (EC 2.4.2.18), encoded by BA_1250.
- N-(5-phosphonato-beta-D-ribosyl)anthranilate ⇌ 1-(2-carboxylatophenylamino)-1-deoxy-D-ribulose 5-phosphate(3-) in the intracellular. N-(5-Phospho-beta-D-ribosyl)anthranilate ketol-isomerase (EC 5.3.1.24), encoded by BA_1252.
- H2O + 3-Dehydroshikimate ⇌ (-)-3-dehydroquinate in the intracellular. 3-Dehydroquinate hydro-lyase (EC 4.2.1.10), encoded by BA_4423.
- 3-Dehydroshikimate ⇌ H2O + 3,4-dihydroxybenzoate in the intracellular. 3-dehydroshikimate hydro-lyase (EC 4.2.1.118), encoded by BA_1986.

Genes: BA_1253, BA_1254, BA_1568, BA_1539, BA_2955, BA_4586, BA_2958, BA_1537, BA_2956, BA_1251, BA_1252, BA_1250, BA_1248, BA_1249, BA_4666, BA_2954, BA_2953, BA_4457, BA_4561, BA_4423, BA_1538, BA_1986

Subsystem: Phenylalanine, tyrosine and tryptophan biosynthesis